One subsystem of Mada85 (Talon-Jost/SynCom), a genome-scale metabolic model of an organism or community that the file does not name: 4 reactions and 3 genes.

1. BAI3OXO-OXRED-RXN, EC 1.3.1.115
   NAD + 3-dehydrocholoyl-CoA => H+ + NADH + 3-dehydro-delta4-choloyl-CoA  (cytosol)
   Genes: gnl_DSMZ_unitig_0_quiver_consensus_1314037_1316043 or gnl_DSMZ_unitig_0_quiver_consensus_2569417_2567417

2. 3-dehydro-bile acid Δ4,6-reductase, EC 1.3.1.116
   H+ + NADH + 12alpha-Hydroxy-3-oxochola-4,6-dienoate => NAD + 12-alpha-hydroxy-3 oxochol-4-enoate  (cytosol)
   Genes: gnl_DSMZ_unitig_0_quiver_consensus_1314028_1315566 or gnl_DSMZ_unitig_0_quiver_consensus_2569417_2567417

3. 3-oxocholoyl-CoA 4-desaturase, EC 1.3.1.115
   NAD + 3-dehydrochenodeoxycholoyl-CoA <=> H+ + NADH + 7alpha-hydroxy-3-oxochol-4-en-24-oyl-CoA  (cytosol)
   Genes: gnl_DSMZ_unitig_0_quiver_consensus_1314037_1316043 or gnl_DSMZ_unitig_0_quiver_consensus_2569417_2567417

4. 3-dehydro-bile acid Δ4,6-reductase, EC 1.3.1.116
   H+ + NADH + 3-oxochol-4,6-dienoate-c0 => NAD + 3-oxochol-4-en-24-oate-c0  (cytosol)
   Genes: gnl_DSMZ_unitig_0_quiver_consensus_1314028_1315566 or gnl_DSMZ_unitig_0_quiver_consensus_2569417_2567417

Genes: gnl_DSMZ_unitig_0_quiver_consensus_1314037_1316043, gnl_DSMZ_unitig_0_quiver_consensus_2569417_2567417, gnl_DSMZ_unitig_0_quiver_consensus_1314028_1315566

Subsystem: BAI-PWY